A KEGG organism pathway
Organism: Achromobacter aegrifaciens (Prokaryotes > Bacteria > Betaproteobacteria > Achromobacter) (part 2 of 2)
Genes are placed on KEGG's reference pathway by orthology. The organism may not use every step.

[Reaction sequence 15 (genes listed for only part of it)]
1) GTP => 2,5-Diamino-6-(5-phospho-D-ribosylamino)pyrimidin-4(3H)-one. GTP + 4 H2O <=> Formate + 2,5-Diamino-6-(5-phospho-D-ribosylamino)pyrimidin-4(3H)-one + 2 Orthophosphate (R00425, EC 3.5.4.25). Catalysed by 3,4-dihydroxy 2-butanone 4-phosphate synthase / GTP cyclohydrolase II: ribBA (RA224_04905).
2) 2,5-Diamino-6-(5-phospho-D-ribosylamino)pyrimidin-4(3H)-one => 5-Amino-6-(5'-phosphoribosylamino)uracil. 2,5-Diamino-6-(5-phospho-D-ribosylamino)pyrimidin-4(3H)-one + H2O <=> 5-Amino-6-(5'-phosphoribosylamino)uracil + Ammonia (R03459, EC 3.5.4.26). Catalysed by diaminohydroxyphosphoribosylaminopyrimidine deaminase / 5-amino-6-(5-phosphoribosylamino)uracil reductase: ribD (RA224_29025).
3) 5-Amino-6-(5'-phosphoribosylamino)uracil => 5-Amino-6-(5'-phospho-D-ribitylamino)uracil. 5-Amino-6-(5'-phospho-D-ribitylamino)uracil + NADP+ <=> 5-Amino-6-(5'-phosphoribosylamino)uracil + NADPH + H+ (R03458, EC 1.1.1.193). Catalysed by diaminohydroxyphosphoribosylaminopyrimidine deaminase / 5-amino-6-(5-phosphoribosylamino)uracil reductase: ribD.
4) 5-Amino-6-(5'-phospho-D-ribitylamino)uracil => 5-Amino-6-(1-D-ribitylamino)uracil. Reaction R07280. No gene is listed for this step.
5) New starting compound: D-Ribulose 5-phosphate => L-3,4-Dihydroxybutan-2-one 4-phosphate. D-Ribulose 5-phosphate <=> L-3,4-Dihydroxybutan-2-one 4-phosphate + Formate (R07281, EC 4.1.99.12). Catalysed by 3,4-dihydroxy 2-butanone 4-phosphate synthase: ribB (RA224_00200); 3,4-dihydroxy 2-butanone 4-phosphate synthase / GTP cyclohydrolase II: ribBA.
6) 5-Amino-6-(1-D-ribitylamino)uracil + L-3,4-Dihydroxybutan-2-one 4-phosphate => 6,7-Dimethyl-8-(D-ribityl)lumazine. 5-Amino-6-(1-D-ribitylamino)uracil + L-3,4-Dihydroxybutan-2-one 4-phosphate <=> 6,7-Dimethyl-8-(D-ribityl)lumazine + 2 H2O + Orthophosphate (R04457, EC 2.5.1.78). Catalysed by 6,7-dimethyl-8-ribityllumazine synthase: ribH (RA224_04910).
7) 6,7-Dimethyl-8-(D-ribityl)lumazine => Riboflavin. 2 6,7-Dimethyl-8-(D-ribityl)lumazine <=> Riboflavin + 5-Amino-6-(1-D-ribitylamino)uracil (R00066, EC 2.5.1.9). Catalysed by riboflavin synthase: RA224_19855.
8) Riboflavin => FMN. ATP + Riboflavin <=> ADP + FMN (R00549, EC 2.7.1.26). Catalysed by riboflavin kinase / FMN adenylyltransferase: RA224_12710.
9) FMN => FAD. ATP + FMN <=> Diphosphate + FAD (R00161, EC 2.7.7.2). Catalysed by riboflavin kinase / FMN adenylyltransferase: RA224_12710.

[Reaction sequence 16 (genes listed for only part of it)]
1) GTP => 2,5-Diamino-6-(5-phospho-D-ribosylamino)pyrimidin-4(3H)-one. Reaction R00425 (ribBA), as in step 1 of reaction sequence 15.
2) 2,5-Diamino-6-(5-phospho-D-ribosylamino)pyrimidin-4(3H)-one => Dihydroneopterin phosphate. Reaction R11072. No gene is listed for this step.
3) Dihydroneopterin phosphate => 7,8-Dihydroneopterin. Reaction R04621. No gene is listed for this step.
4) 7,8-Dihydroneopterin => 6-(Hydroxymethyl)-7,8-dihydropterin. 7,8-Dihydroneopterin <=> Glycolaldehyde + 6-(Hydroxymethyl)-7,8-dihydropterin (R03504, EC 4.1.2.25). Catalysed by 7,8-dihydroneopterin aldolase/epimerase/oxygenase: folB (RA224_01745).
5) 6-(Hydroxymethyl)-7,8-dihydropterin => 6-Hydroxymethyl-7,8-dihydropterin diphosphate. ATP + 6-(Hydroxymethyl)-7,8-dihydropterin <=> AMP + 6-Hydroxymethyl-7,8-dihydropterin diphosphate (R03503, EC 2.7.6.3). Catalysed by 2-amino-4-hydroxy-6-hydroxymethyldihydropteridine diphosphokinase: RA224_27825.
6) From the product of step 4: 6-(Hydroxymethyl)-7,8-dihydropterin => Dihydropteroate. 6-(Hydroxymethyl)-7,8-dihydropterin + 4-Aminobenzoate <=> Dihydropteroate + H2O (R03066, EC 2.5.1.15). Catalysed by dihydropteroate synthase: folP (RA224_07680).
7) From the product of step 5: 6-Hydroxymethyl-7,8-dihydropterin diphosphate => Dihydropteroate. 6-Hydroxymethyl-7,8-dihydropterin diphosphate + 4-Aminobenzoate <=> Diphosphate + Dihydropteroate (R03067, EC 2.5.1.15). Catalysed by dihydropteroate synthase: folP.
8) Dihydropteroate => Dihydrofolate. ATP + Dihydropteroate + L-Glutamate <=> ADP + Orthophosphate + Dihydrofolate (R02237, EC 6.3.2.12, 6.3.2.17). Catalysed by dihydrofolate synthase / folylpolyglutamate synthase: folC (RA224_18910).
9) Dihydrofolate <=> Tetrahydrofolate. Tetrahydrofolate + NAD+ <=> Dihydrofolate + NADH + H+ (R00936, EC 1.5.1.3). Catalysed by dihydrofolate reductase: RA224_04610. Alternatively: Tetrahydrofolate + NADP+ <=> Dihydrofolate + NADPH + H+ (R00939, EC 1.5.1.3). Catalysed by dihydrofolate reductase: RA224_04610.

[Reaction sequence 17 (genes listed for only part of it)]
1) L-Tryptophan => L-Formylkynurenine. L-Tryptophan + Oxygen <=> L-Formylkynurenine (R00678, EC 1.13.11.11). Catalysed by tryptophan 2,3-dioxygenase: kynA (RA224_23955).
2) L-Formylkynurenine => L-Kynurenine. L-Formylkynurenine + H2O <=> Formate + L-Kynurenine (R01959, EC 3.5.1.9). Catalysed by arylformamidase: RA224_02260, RA224_06550; arylformamidase: kynB (RA224_23950).
3) L-Kynurenine => 3-Hydroxy-L-kynurenine. Reaction R01960. No gene is listed for this step.
4) 3-Hydroxy-L-kynurenine => 3-Hydroxyanthranilate. 3-Hydroxy-L-kynurenine + H2O <=> 3-Hydroxyanthranilate + L-Alanine (R02668, EC 3.7.1.3). Catalysed by kynureninase: kynU (RA224_06330).
5) 3-Hydroxyanthranilate => 2-Amino-3-carboxymuconate semialdehyde. 3-Hydroxyanthranilate + Oxygen <=> 2-Amino-3-carboxymuconate semialdehyde (R02665, EC 1.13.11.6). Catalysed by 3-hydroxyanthranilate 3,4-dioxygenase: RA224_05010.
6) 2-Amino-3-carboxymuconate semialdehyde => Quinolinate. Quinolinate + H2O <=> 2-Amino-3-carboxymuconate semialdehyde (R04293). Non-enzymatic.
7) Quinolinate => Nicotinate D-ribonucleotide. Reaction R03348 (nadC), as in step 3 of reaction sequence 6.
8) Nicotinate D-ribonucleotide => Deamino-NAD+. Reaction R03005 (nadD), as in step 4 of reaction sequence 6.
9) Deamino-NAD+ => NAD+. Reaction R00257 (RA224_19635), as in step 5 of reaction sequence 6.

[Reaction sequence 18]
1) L-Glutamine => Carbamoyl phosphate. 2 ATP + L-Glutamine + HCO3- + H2O <=> 2 ADP + Orthophosphate + L-Glutamate + Carbamoyl phosphate (R00575, EC 6.3.5.5). Catalysed by carbamoyl-phosphate synthase large subunit: carB (RA224_07610); carbamoyl-phosphate synthase small subunit: carA (RA224_07605).
2) Carbamoyl phosphate => N-Carbamoyl-L-aspartate. Carbamoyl phosphate + L-Aspartate <=> Orthophosphate + N-Carbamoyl-L-aspartate (R01397, EC 2.1.3.2). Catalysed by aspartate carbamoyltransferase catalytic subunit: RA224_02710, RA224_23540.
3) N-Carbamoyl-L-aspartate => (S)-Dihydroorotate. (S)-Dihydroorotate + H2O <=> N-Carbamoyl-L-aspartate (R01993, EC 3.5.2.3). Catalysed by dihydroorotase: RA224_02715, pyrC (RA224_28490).
4) (S)-Dihydroorotate => Orotate. (S)-Dihydroorotate + Quinone <=> Orotate + Hydroquinone (R01868, EC 1.3.5.2). Catalysed by dihydroorotate dehydrogenase: RA224_27255.
5) Orotate + 5-Phospho-alpha-D-ribose 1-diphosphate => Orotidine 5'-phosphate. Orotidine 5'-phosphate + Diphosphate <=> Orotate + 5-Phospho-alpha-D-ribose 1-diphosphate (R01870, EC 2.4.2.10). Catalysed by orotate phosphoribosyltransferase: pyrE (RA224_30725).
6) Orotidine 5'-phosphate => UMP. Orotidine 5'-phosphate <=> UMP + CO2 (R00965, EC 4.1.1.23). Catalysed by orotidine-5'-phosphate decarboxylase: pyrF (RA224_04935).

[Reaction sequence 19 (genes listed for only part of it)]
1) Sulfur-carrier protein => Adenylyl-[sulfur-carrier protein]. Reaction R07459. No gene is listed for this step.
2) Adenylyl-[sulfur-carrier protein] => Thiocarboxy-[sulfur-carrier protein]. Reaction R07461. No gene is listed for this step.
3) New starting compound: L-Tyrosine => Iminoglycine. Reaction R10246. No gene is listed for this step.
4) 1-Deoxy-D-xylulose 5-phosphate + Iminoglycine + Thiocarboxy-[sulfur-carrier protein] => 2-[(2R,5Z)-2-Carboxy-4-methylthiazol-5(2H)-ylidene]ethyl phosphate. 1-Deoxy-D-xylulose 5-phosphate + Iminoglycine + Thiocarboxy-[sulfur-carrier protein] <=> 2-[(2R,5Z)-2-Carboxy-4-methylthiazol-5(2H)-ylidene]ethyl phosphate + Sulfur-carrier protein + 2 H2O (R10247, EC 2.8.1.10). Catalysed by thiazole synthase: RA224_02470.
5) 2-[(2R,5Z)-2-Carboxy-4-methylthiazol-5(2H)-ylidene]ethyl phosphate => 2-(2-Carboxy-4-methylthiazol-5-yl)ethyl phosphate. Reaction R09977. No gene is listed for this step.
6) New starting compound: Aminoimidazole ribotide => 4-Amino-2-methyl-5-(phosphooxymethyl)pyrimidine. Aminoimidazole ribotide + S-Adenosyl-L-methionine <=> 4-Amino-2-methyl-5-(phosphooxymethyl)pyrimidine + 5'-Deoxyadenosine + L-Methionine + Formate + CO (R03472, EC 4.1.99.17). Catalysed by phosphomethylpyrimidine synthase: thiC (RA224_30200).
7) 4-Amino-2-methyl-5-(phosphooxymethyl)pyrimidine => 4-Amino-5-hydroxymethyl-2-methylpyrimidine diphosphate. ATP + 4-Amino-2-methyl-5-(phosphooxymethyl)pyrimidine <=> ADP + 4-Amino-5-hydroxymethyl-2-methylpyrimidine diphosphate (R04509, EC 2.7.4.7). Catalysed by hydroxymethylpyrimidine/phosphomethylpyrimidine kinase: thiD (RA224_02465), RA224_02690.
8) 4-Amino-5-hydroxymethyl-2-methylpyrimidine diphosphate + 2-(2-Carboxy-4-methylthiazol-5-yl)ethyl phosphate => Thiamin monophosphate. 4-Amino-5-hydroxymethyl-2-methylpyrimidine diphosphate + 2-(2-Carboxy-4-methylthiazol-5-yl)ethyl phosphate <=> Thiamin monophosphate + Diphosphate + CO2 (R10712, EC 2.5.1.3). Catalysed by thiamine-phosphate pyrophosphorylase: thiE (RA224_02685).
9) Thiamin monophosphate => Thiamin diphosphate. ATP + Thiamin monophosphate <=> ADP + Thiamin diphosphate (R00617, EC 2.7.4.16). Catalysed by thiamine-monophosphate kinase: thiL (RA224_04920).

[Reaction sequence 20 (genes listed for only part of it)]
1) D-Erythrose 4-phosphate <=> 4-Phospho-D-erythronate. Reaction R01825. No gene is listed for this step.
2) 4-Phospho-D-erythronate <=> 2-Oxo-3-hydroxy-4-phosphobutanoate. Reaction R04210. No gene is listed for this step.
3) 2-Oxo-3-hydroxy-4-phosphobutanoate <=> O-Phospho-4-hydroxy-L-threonine. O-Phospho-4-hydroxy-L-threonine + 2-Oxoglutarate <=> 2-Oxo-3-hydroxy-4-phosphobutanoate + L-Glutamate (R05085, EC 2.6.1.52). Catalysed by phosphoserine aminotransferase: serC (RA224_03820), serC (RA224_24250).
4) O-Phospho-4-hydroxy-L-threonine => 2-Amino-3-oxo-4-phosphonooxybutyrate. O-Phospho-4-hydroxy-L-threonine + NAD+ <=> 2-Amino-3-oxo-4-phosphonooxybutyrate + NADH + H+ (R05681, EC 1.1.1.262). Catalysed by 4-hydroxythreonine-4-phosphate dehydrogenase: RA224_11335, pdxA (RA224_23625).
5) 2-Amino-3-oxo-4-phosphonooxybutyrate => 3-Amino-2-oxopropyl phosphate. 2-Amino-3-oxo-4-phosphonooxybutyrate <=> 3-Amino-2-oxopropyl phosphate + CO2 (R07406, EC 1.1.1.262). Catalysed by 4-hydroxythreonine-4-phosphate dehydrogenase: RA224_11335, pdxA.
6) 3-Amino-2-oxopropyl phosphate => Pyridoxine phosphate. 3-Amino-2-oxopropyl phosphate + 1-Deoxy-D-xylulose 5-phosphate <=> Pyridoxine phosphate + Orthophosphate + 2 H2O (R05838, EC 2.6.99.2). Catalysed by pyridoxine 5-phosphate synthase: pdxJ (RA224_11180).
7) Pyridoxine phosphate => Pyridoxal phosphate. Pyridoxine phosphate + Oxygen <=> Hydrogen peroxide + Pyridoxal phosphate (R00278, EC 1.4.3.5). Catalysed by pyridoxamine 5'-phosphate oxidase: pdxH (RA224_27710).

[Reaction sequence 21 (genes listed for only part of it)]
1) Tetrahydrofolate => 5,10-Methylenetetrahydrofolate. 5,10-Methylenetetrahydrofolate + Glycine + H2O <=> Tetrahydrofolate + L-Serine (R00945, EC 2.1.2.1). Catalysed by glycine hydroxymethyltransferase: RA224_03830, glyA (RA224_29045).
2) 5,10-Methylenetetrahydrofolate <=> 5,10-Methenyltetrahydrofolate. 5,10-Methylenetetrahydrofolate + NADP+ <=> 5,10-Methenyltetrahydrofolate + NADPH (R01220, EC 1.5.1.5). Catalysed by methylenetetrahydrofolate dehydrogenase (NADP+) / methenyltetrahydrofolate cyclohydrolase: folD (RA224_19275).
3) 5,10-Methenyltetrahydrofolate <=> 10-Formyltetrahydrofolate. 5,10-Methenyltetrahydrofolate + H2O <=> 10-Formyltetrahydrofolate + H+ (R01655, EC 3.5.4.9). Catalysed by methylenetetrahydrofolate dehydrogenase (NADP+) / methenyltetrahydrofolate cyclohydrolase: folD.
4) 10-Formyltetrahydrofolate => Tetrahydrofolate. Reaction R00943. No gene is listed for this step.

[Further reactions]
2-Succinylbenzoyl-CoA => 1,4-Dihydroxy-2-naphthoyl-CoA. 2-Succinylbenzoyl-CoA <=> 1,4-Dihydroxy-2-naphthoyl-CoA + H2O (R07263, EC 4.1.3.36). Catalysed by naphthoate synthase: RA224_03660.
Demethylmenaquinol => Menaquinol. Demethylmenaquinol + S-Adenosyl-L-methionine <=> Menaquinol + S-Adenosyl-L-homocysteine (R09736, EC 2.1.1.163). Catalysed by demethylmenaquinone methyltransferase / 2-methoxy-6-polyprenyl-1,4-benzoquinol methylase: ubiE.
Cob(II)yrinate a,c diamide => Adenosyl cobyrinate a,c diamide. 2 ATP + 2 Cob(II)yrinate a,c diamide + [Reduced NADPH---hemoprotein reductase] <=> 2 Triphosphate + 2 Adenosyl cobyrinate a,c diamide + [Oxidized NADPH---hemoprotein reductase] (R12184, EC 2.5.1.17). Catalysed by cob(I)alamin adenosyltransferase: RA224_30380, RA224_31130.
Coproporphyrin III => Fe-coproporphyrin III. Fe-coproporphyrin III + 2 H+ <=> Coproporphyrin III + Fe2+ (R11329, EC 4.99.1.9). Catalysed by protoporphyrin/coproporphyrin ferrochelatase: hemH.
D-Glucose 1-phosphate => UDP-glucose. UTP + D-Glucose 1-phosphate <=> Diphosphate + UDP-glucose (R00289, EC 2.7.7.9). Catalysed by UTP--glucose-1-phosphate uridylyltransferase: galU (RA224_27330).
UDP-glucose => UDP-glucuronate. UDP-glucose + H2O + 2 NAD+ <=> UDP-glucuronate + 2 NADH + 2 H+ (R00286, EC 1.1.1.22). Catalysed by UDPglucose 6-dehydrogenase: RA224_01060.
L-Gulonate => L-Gulono-1,4-lactone. L-Gulono-1,4-lactone + H2O <=> L-Gulonate (R02933, EC 3.1.1.17). Catalysed by gluconolactonase: RA224_08510, RA224_21325.
3-Aminopropanal => beta-Alanine. 3-Aminopropanal + NAD+ + H2O <=> beta-Alanine + NADH + H+ (R00904, EC 1.2.1.3). Catalysed by aldehyde dehydrogenase (NAD+): RA224_19860, RA224_30370.
8-Amino-7-(carboxyamino)nonanoate => Dethiobiotin. 8-Amino-7-(carboxyamino)nonanoate + ATP <=> Dethiobiotin + ADP + Orthophosphate (R12934, EC 6.3.3.3). Catalysed by dethiobiotin synthetase: bioD.
Siroheme => 12,18-Didecarboxysiroheme. Siroheme <=> 12,18-Didecarboxysiroheme + 2 CO2 (R12000, EC 4.1.1.111). Catalysed by siroheme decarboxylase: RA224_26530, RA224_26535, RA224_26540.
Chorismate => 4-Amino-4-deoxychorismate. Chorismate + L-Glutamine <=> 4-Amino-4-deoxychorismate + L-Glutamate (R01716, EC 2.6.1.85). Catalysed by para-aminobenzoate synthetase component I: RA224_27650.
4-Amino-4-deoxychorismate => 4-Aminobenzoate. 4-Amino-4-deoxychorismate <=> 4-Aminobenzoate + Pyruvate (R05553, EC 4.1.3.38). Catalysed by 4-amino-4-deoxychorismate lyase: RA224_27655.
Phylloquinone => Phylloquinol. Phylloquinone + NADH + H+ <=> Phylloquinol + NAD+ (R03816, EC 1.6.5.2). Catalysed by NAD(P)H dehydrogenase (quinone): RA224_03880, RA224_05340; NAD(P)H dehydrogenase (quinone): RA224_08745.
Heme => Heme O. Heme + H2O + trans,trans-Farnesyl diphosphate <=> Heme O + Diphosphate (R07411, EC 2.5.1.141). Catalysed by heme o synthase: cyoE (RA224_01025).
Heme O => Heme A. Heme O + H2O + 2 Acceptor <=> Heme A + 2 Reduced acceptor (R07412, EC 1.17.99.9). Catalysed by heme a synthase: RA224_01020.
GTP => 7,8-Dihydroneopterin 3'-triphosphate. GTP + H2O <=> 7,8-Dihydroneopterin 3'-triphosphate + Formate (R00424, EC 3.5.4.16). Catalysed by GTP cyclohydrolase IA: folE (RA224_18375); GTP cyclohydrolase IB: folE2 (RA224_23670).
7,8-Dihydroneopterin 3'-triphosphate => 6-Pyruvoyltetrahydropterin. 7,8-Dihydroneopterin 3'-triphosphate <=> 6-Pyruvoyltetrahydropterin + Triphosphate (R04286, EC 4.2.3.12). Catalysed by 6-pyruvoyltetrahydropterin/6-carboxytetrahydropterin synthase: queD (RA224_15625).
4-Methyl-5-(2-phosphooxyethyl)thiazole + 4-Amino-5-hydroxymethyl-2-methylpyrimidine diphosphate => Thiamin monophosphate. 4-Amino-5-hydroxymethyl-2-methylpyrimidine diphosphate + 4-Methyl-5-(2-phosphooxyethyl)thiazole <=> Diphosphate + Thiamin monophosphate (R03223, EC 2.5.1.3). Catalysed by thiamine-phosphate pyrophosphorylase: thiE.
Menaquinone => Menaquinol. Menaquinone + H+ + NADH <=> Menaquinol + NAD+ (R02964, EC 1.6.5.2). Catalysed by NAD(P)H dehydrogenase (quinone): RA224_03880, RA224_05340; NAD(P)H dehydrogenase (quinone): RA224_08745.
NAD+ => NADP+. ATP + NAD+ <=> ADP + NADP+ (R00104, EC 2.7.1.23). Catalysed by NAD+ kinase: RA224_27000.
Dihydrofolate <=> Folate. Dihydrofolate + NAD+ <=> Folate + NADH + H+ (R02235, EC 1.5.1.3). Catalysed by dihydrofolate reductase: RA224_04610.
Folate => Tetrahydrofolate. Tetrahydrofolate + 2 NAD+ <=> Folate + 2 NADH + 2 H+ (R00937, EC 1.5.1.3). Catalysed by dihydrofolate reductase: RA224_04610.
Tetrahydrofolate <=> THF-L-glutamate. ATP + Tetrahydrofolate + L-Glutamate <=> ADP + Orthophosphate + THF-L-glutamate (R00942, EC 6.3.2.17). Catalysed by dihydrofolate synthase / folylpolyglutamate synthase: folC.
Folate => Tetrahydrofolate. Tetrahydrofolate + 2 NADP+ <=> Folate + 2 NADPH + 2 H+ (R00940, EC 1.5.1.3). Catalysed by dihydrofolate reductase: RA224_04610.
Dihydrofolate <=> Folate. Dihydrofolate + NADP+ <=> Folate + NADPH + H+ (R02236, EC 1.5.1.3). Catalysed by dihydrofolate reductase: RA224_04610.
Thiamine => 5-(2-Hydroxyethyl)-4-methylthiazole + 4-Amino-5-hydroxymethyl-2-methylpyrimidine. Thiamine + H2O <=> 4-Amino-5-hydroxymethyl-2-methylpyrimidine + 5-(2-Hydroxyethyl)-4-methylthiazole + H+ (R02133, EC 3.5.99.2). Catalysed by thiaminase (transcriptional activator TenA): tenA (RA224_30910).
4-Amino-5-hydroxymethyl-2-methylpyrimidine => 4-Amino-2-methyl-5-(phosphooxymethyl)pyrimidine. ATP + 4-Amino-5-hydroxymethyl-2-methylpyrimidine <=> ADP + 4-Amino-2-methyl-5-(phosphooxymethyl)pyrimidine (R03471, EC 2.7.1.49). Catalysed by hydroxymethylpyrimidine/phosphomethylpyrimidine kinase: thiD, RA224_02690.
5-(2-Hydroxyethyl)-4-methylthiazole => 4-Methyl-5-(2-phosphooxyethyl)thiazole. ATP + 5-(2-Hydroxyethyl)-4-methylthiazole <=> ADP + 4-Methyl-5-(2-phosphooxyethyl)thiazole (R04448, EC 2.7.1.50). Catalysed by hydroxyethylthiazole kinase: thiM (RA224_13495).
Enzyme N6-(dihydrolipoyl)lysine <=> Enzyme N6-(lipoyl)lysine. Enzyme N6-(dihydrolipoyl)lysine + NAD+ <=> Enzyme N6-(lipoyl)lysine + NADH + H+ (R07618, EC 1.8.1.4). Catalysed by dihydrolipoyl dehydrogenase: RA224_16110, lpdA (RA224_19735), lpdA (RA224_24600), lpdA (RA224_29500).
Pyridoxal <=> Pyridoxal phosphate. ATP + Pyridoxal <=> ADP + Pyridoxal phosphate (R00174, EC 2.7.1.35). Catalysed by pyridoxine kinase: pdxK (RA224_08830).
L-Methionine => S-Adenosyl-L-methionine. Orthophosphate + Diphosphate + S-Adenosyl-L-methionine <=> ATP + L-Methionine + H2O (R00177, EC 2.5.1.6). Catalysed by S-adenosylmethionine synthetase: metK (RA224_31040).
Nicotinate => Nicotinate D-ribonucleotide. Nicotinate D-ribonucleotide + Diphosphate + ADP + Orthophosphate <=> Nicotinate + 5-Phospho-alpha-D-ribose 1-diphosphate + ATP + H2O + H+ (R01724, EC 6.3.4.21). Catalysed by nicotinate phosphoribosyltransferase: pncB (RA224_25230).
Cob(I)alamin => Cobamide coenzyme. ATP + Cob(I)alamin <=> Triphosphate + Cobamide coenzyme (R01492, EC 2.5.1.17). Catalysed by cob(I)alamin adenosyltransferase: RA224_30380, RA224_31130.
Pyridoxine <=> Pyridoxine phosphate. ATP + Pyridoxine <=> ADP + Pyridoxine phosphate (R01909, EC 2.7.1.35). Catalysed by pyridoxine kinase: pdxK.
3-(4-Hydroxyphenyl)pyruvate => Homogentisate. 3-(4-Hydroxyphenyl)pyruvate + Oxygen <=> Homogentisate + CO2 (R02521, EC 1.13.11.27). Catalysed by 4-hydroxyphenylpyruvate dioxygenase: hppD (RA224_28560).
L-Cysteine => [Enzyme]-S-sulfanylcysteine. [Enzyme]-cysteine + L-Cysteine <=> [Enzyme]-S-sulfanylcysteine + L-Alanine (R07460, EC 2.8.1.7). Catalysed by cysteine desulfurase: RA224_13300.
Octanoic acid => [Lipoyl-carrier protein E2]-N6-octanoyl-L-lysine. ATP + Octanoic acid + Lipoyl-carrier protein E2 <=> [Lipoyl-carrier protein E2]-N6-octanoyl-L-lysine + AMP + Diphosphate (R12429, EC 6.3.1.20). Catalysed by lipoate---protein ligase: RA224_18555.
7,8-Dihydrobiopterin => Tetrahydrobiopterin. Tetrahydrobiopterin + NADP+ <=> 7,8-Dihydrobiopterin + NADPH + H+ (R11765, EC 1.5.1.3). Catalysed by dihydrofolate reductase: RA224_04610.
THF-polyglutamate <=> THF-polyglutamate. ATP + THF-polyglutamate(n) + L-Glutamate <=> ADP + Orthophosphate + THF-polyglutamate(n+1) (R04241, EC 6.3.2.17). Catalysed by dihydrofolate synthase / folylpolyglutamate synthase: folC.

[Other genes on the map]
RA224_17935: SCP2 sterol-binding domain-containing protein [K24843]

This pathway is Biosynthesis of cofactors - Achromobacter aegrifaciens.
KEGG pathway aaeg01240

[Modules complete in this genome]
Adenine ribonucleotide biosynthesis, IMP => ADP,ATP (M00049)
Pyrimidine ribonucleotide biosynthesis, UMP => UDP/UTP,CDP/CTP (M00052)
NAD biosynthesis, aspartate => quinolinate => NAD (M00115)
Ubiquinone biosynthesis, prokaryotes, chorismate (+ polyprenyl-PP) => ubiquinol (M00117)
Glutathione biosynthesis, glutamate => glutathione (M00118)
Pantothenate biosynthesis, valine/L-aspartate => pantothenate (M00119)
Coenzyme A biosynthesis, pantothenate => CoA (M00120)
Heme biosynthesis, plants and bacteria, glutamate => heme (M00121)
Biotin biosynthesis, pimeloyl-ACP/CoA => biotin (M00123)
Pimeloyl-ACP biosynthesis, BioC-BioH pathway, malonyl-ACP => pimeloyl-ACP (M00572)
Siroheme biosynthesis, glutamyl-tRNA => siroheme (M00846)
Lipoic acid biosynthesis, plants and bacteria, octanoyl-ACP => dihydrolipoyl-E2/H (M00881)
Molybdenum cofactor biosynthesis, GTP => molybdenum cofactor (M00880)
Ubiquinone biosynthesis, O2-independent, prokaryotes, chorismate (+ polyprenyl-PP) => ubiquinol (M00989)
